Phosphatidylethanolamine Biosynthesis PE(22:2(13Z,16Z)/20:4(8Z,11Z,14Z,17Z)) (PW133283)

Organism: Mus musculus
Category: Metabolic
Propagated by homology from PW016583

Reactions among these elements:
1. Ethanolamine + Adenosine triphosphate => O-Phosphoethanolamine + Adenosine diphosphate + Hydrogen Ion; catalysed by Choline/ethanolamine kinase (Chka)
2. Cytidine triphosphate + O-Phosphoethanolamine => Pyrophosphate + CDP-ethanolamine; catalysed by Ethanolamine-phosphate cytidylyltransferase (Pcyt2)
3. CDP-ethanolamine + DG(22:2(13Z,16Z)/20:4(8Z,11Z,14Z,17Z)/0:0) => Cytidine monophosphate + PE(22:2(13Z,16Z)/20:4(8Z,11Z,14Z,17Z)); catalysed by Choline/ethanolaminephosphotransferase
4. PC(22:2(13Z,16Z)/20:4(8Z,11Z,14Z,17Z)) + L-Serine => Choline + PS(22:2(13Z,16Z)/20:4(8Z,11Z,14Z,17Z)); catalysed by Phosphatidylserine synthase
5. PS(22:2(13Z,16Z)/20:4(8Z,11Z,14Z,17Z)) => PE(22:2(13Z,16Z)/20:4(8Z,11Z,14Z,17Z)) + Carbon dioxide; catalysed by Phosphatidylserine decarboxylase

Proteins:
Ethanolamine-phosphate cytidylyltransferase (Pcyt2, Q922E4)

Metabolites:
Adenosine diphosphate; Adenosine triphosphate; Carbon dioxide; CDP-ethanolamine; Choline; Cytidine monophosphate; Cytidine triphosphate; DG(22:2(13Z,16Z)/20:4(8Z,11Z,14Z,17Z)/0:0); Ethanolamine; Hydrogen Ion; L-Serine; O-Phosphoethanolamine; PC(22:2(13Z,16Z)/20:4(8Z,11Z,14Z,17Z)); PE(22:2(13Z,16Z)/20:4(8Z,11Z,14Z,17Z)); Phosphatidylcholine; PS(22:2(13Z,16Z)/20:4(8Z,11Z,14Z,17Z)); Pyrophosphate

Description:
Phosphatidylethanolamines (PE) are a class of phospholipids that incorporate a phosphoric acid headgroup into a diacylglycerol backbone. They are the second most abundant phospholipid in eukaryotic cell membranes, and contrary to phosphatidylcholine, it is concentrated with phosphatidylserine in the cell membrane's inner leaflet. In Homo sapiens, there exist two phosphatidylethanolamine biosynthesis pathways. In the visualization, all enzymes that are dark green in colour are membrane-localized. The first pathway synthesizes phosphatidylethanolamine from ethanolamine via the Kennedy pathway. First, the cytosol-localized enzyme choline/ethanolamine kinase catalyzes the conversion of choline into phosphocholine. Second, choline-phosphate cytidylyltransferase, localized to the endoplasmic reticulum membrane, catalyzes the conversion of phosphocholine to CDP-choline. Last, choline/ethanolaminephosphotransferase catalyzes phosphatidylcholine biosynthesis from CDP-choline. It requires either magnesium or manganese ions as cofactors. Phosphatidylethanolamine is also synthesized from phosphatidylserine at the mitochondrial inner membrane by phosphatidylserine decarboxylase. Phosphatidylserine, itself, is synthesized using a base-exchange reaction with phosphatidylcholine. This reaction is catalyzed by phosphatidylserine synthase which is located in the endoplasmic reticulum membrane.